Vitamin A metabolism in Homo sapiens
Subsystem of refData_noConstraints (opencobra/cobratoolbox), a genome-scale metabolic model of Homo sapiens. It holds 81 reactions and 32 genes.

- O2 + beta-carotene -> 2 All-trans-Retinal in the cytosol. beta-Carotene dioxygenase (EC 1.14.99.36), encoded by BCO1. PMID 10799297, 11401432, 1503811.
- H2O + NAD+ + All-trans-Retinal -> 2 H+ + NADH + all-trans-retinoate in the cytosol. retinal dehydrogenase (EC 1.2.1.36), no gene assigned. PMID 1503811.
- O2 + 2 all-trans-retinoate -> 2 4-oxo-retinoic acid in the cytosol. 4-oxo-retinoic acid formation (oxidation), no gene assigned. PMID 1503811.
- 4-oxo-retinoic acid <-> 13-cis-oxo-retinoic acid in the cytosol. 13-cis-4-oxo-retinoic acid isomerase, no gene assigned. PMID 1503811.
- O2 + H+ + NADPH + all-trans-retinoate -> H2O + NADP+ + 4 hydroxy retinoic acid in the cytosol. retinoic acid hydroxylation (P450) (EC 1.14.14.1), no gene assigned. PMID 1503811.
- all-trans-retinoate <-> 13-cis-retinoate in the cytosol. 13-cis-retinoic acid isomerase, encoded by (GSTM1) or (GSTM1). PMID 1503811, 9677409, 9806904.
- O2 + 2 13-cis-retinoate -> 2 13-cis-oxo-retinoic acid in the cytosol. 13-cis-4-oxo-retinoic acid formation (oxidation), no gene assigned. PMID 1503811.
- 2 O2 + 2 H+ + 2 NADPH + 13-cis-retinoate -> 3 H2O + 2 NADP+ + 4-oxo-13-cis-retinoate in the cytosol. RE1942, no gene assigned. PMID 10823918, 12091498.
- UDP-D-glucuronate + 13-cis-retinoate -> UDP + 13-cis-retinoyl glucuronide in the cytosol. RE2147 (EC 2.4.1.17), encoded by UGT1A1. PMID 10702251.
- O2 + H+ + NADPH + 13-cis-retinoate -> H2O + NADP+ + 5,6-epoxy-13-cis-retinoate in the cytosol. RE2248, no gene assigned. PMID 11221542.
- O2 + H+ + NADPH + 13-cis-retinoate -> H2O + NADP+ + 5,8-epoxy-13-cis-retinoate in the cytosol. RE2249, no gene assigned. PMID 11221542.
- ATP + CoA + all-trans-retinoate -> AMP + Diphosphate + retinoyl CoA in the cytosol. Retinoyl CoA formation, no gene assigned. PMID 1503811.
- O2 + H+ + NADPH + all-trans-retinoate -> H2O + NADP+ + 18-hydroxy-all-trans-retinoate in the cytosol. RE1943, no gene assigned. PMID 10823918, 12091498.
- all-trans-retinoate <-> 9-cis-retinoate in the cytosol. RE2658, no gene assigned. PMID 9647871.
- 9-cis-retinoate <-> 9,13-cis-retinoate in the cytosol. RE1907, no gene assigned. PMID 9380738.
- 2 O2 + 2 H+ + 2 NADPH + 9-cis-retinoate -> 3 H2O + 2 NADP+ + 4-oxo-9-cis-retinoate in the cytosol. RE1941, no gene assigned. PMID 10823918, 12091498.
- UDP-D-glucuronate + 4-oxo-9-cis-retinoate -> UDP + 4-oxo-9-cis-retinoyl-beta-glucuronide in the cytosol. RE2151 (EC 2.4.1.17), encoded by UGT1A1. PMID 8295481.
- H+ + NADPH + 4-oxo-9-cis-retinoate <-> NADP+ + 9-cis-4-oxo-13,14-dihydro-retinoate in the cytosol. RE2252, no gene assigned. PMID 12117568.
- UDP-D-glucuronate + 9-cis-retinoate -> UDP + 9-cis-retinoyl-beta-D-glucuronide in the cytosol. RE2150 (EC 2.4.1.17), encoded by UGT1A1. PMID 8295481.
- H2O + NADP+ + All-trans-Retinal -> 2 H+ + NADPH + all-trans-retinoate in the cytosol. retinal dehydrogenase (NADPH), no gene assigned. PMID 1503811.
- All-trans-Retinal <-> 11-cis-retinal in the cytosol. retinal isomerase (11-cis) (EC 5.2.1.3), no gene assigned. PMID 1503811.
- NAD+ + 11-cis-retinol <-> H+ + NADH + 11-cis-retinal in the cytosol. retinol dehydrogenase (11-cis,NADH) (EC 1.1.1.105), encoded by RDH5. PMID 12226107, 1503811, 7836368.
- O2 + H+ + NADPH + 11-cis-retinal -> H2O + NADP+ + 4-OH-9-cis-retinal in the cytosol. RE1905, no gene assigned. PMID 9647871.
- All-trans-Retinal <-> all-trans-retinal in the cytosol. retinal isomerase (9-cis) (EC 5.2.1.3), no gene assigned. PMID 1503811.
- NAD+ + 9-cis-retinol <-> H+ + NADH + all-trans-retinal in the cytosol. retinol dehydrogenase (9-cis,NADH) (EC 1.1.1.105), encoded by RDH5. PMID 12226107, 1503811, 7836368, 9115228.
- O2 + H+ + NADPH + all-trans-retinal -> H2O + NADP+ + 4-OH-retinal in the cytosol. RE1906, no gene assigned. PMID 9647871.
- NAD+ + All-trans-Retinol <-> H+ + NADH + All-trans-Retinal in the cytosol. retinol dehydrogenase (all-trans) (EC 1.1.1.105), encoded by (RDH5) or (RDH16). PMID 10329026, 12226107, 12534290, 1503811.
- H2O + fatty acid 9-cis-retinol -> H+ + 9-cis-retinol + R total 2 position in the extracellular space. retinyl ester hydrolase (9-cis), extracellular, no gene assigned. PMID 1503811.
- H2O + fatty acid 11-cis-retinol -> H+ + 11-cis-retinol + R total 2 position in the extracellular space. retinyl ester hydrolase (11-cis), extracellular, no gene assigned. PMID 1503811.
- H2O + fatty acid retinol -> H+ + All-trans-Retinol + R total 2 position in the extracellular space. retinyl ester hydrolase, extracellular, no gene assigned. PMID 1503811.
- O2 + H+ + NADPH + All-trans-Retinal -> H2O + NADP+ + 4-OH-retinal in the endoplasmic reticulum. RE1906, encoded by CYP1A2. PMID 9647871.
- O2 + H+ + NADPH + All-trans-Retinol -> H2O + NADP+ + 4-hydroxyvitamin A1 in the endoplasmic reticulum. RE1938, encoded by CYP26B1. PMID 9581846.
- N-retinylidene-N-retinylethanolamine <-> iso-A2E(13-cis) in the cytosol. RE2138, no gene assigned. PMID 10852960, 11756445.
- N-retinylidene-N-retinylethanolamine <-> iso-A2E(11-cis) in the cytosol. RE2139, no gene assigned. PMID 10852960, 11756445.
- N-retinylidene-N-retinylethanolamine <-> iso-A2E(9-cis) in the cytosol. RE2140, no gene assigned. PMID 10852960, 11756445.
- N-retinylidene-N-retinylethanolamine <-> iso-A2E(9,13-di-cis) in the cytosol. RE2141, no gene assigned. PMID 10852960, 11756445.
- UDP-D-glucuronate + rac-5,6-epoxy-retinoate -> UDP + rac-5,6-epoxy-retinoyl-beta-D-glucuronide in the cytosol. RE2146 (EC 2.4.1.17), encoded by UGT1A1. PMID 10702251.
- UDP-D-glucuronate + rac-5,6-epoxy-retinoate -> UDP + rac-5,6-epoxy-retinoyl-beta-D-glucuronide in the endoplasmic reticulum. RE2146 (EC 2.4.1.17), encoded by (UGT1A9) or (UGT2B11) or (UGT2B17) or (UGT2B4) or (UGT2B7) or (UGT1A6) or (UGT1A4) or (UGT1A3) or (UGT1A5) or (UGT2B10) or (UGT2B15) or (UGT2B28) or (UGT1A7) or (UGT1A10) or (UGT1A1). PMID 10702251.
- UDP-D-glucuronate + 4-hydroxy-all-trans-retinyl acetate -> H+ + UDP + rac-4-hydroxy-4-O-(beta-D-glucuronide)-all-trans-retinyl acetate in the cytosol. RE2149 (EC 2.4.1.17), encoded by UGT1A1. PMID 10702251.
- UDP-D-glucuronate + 4-hydroxy-all-trans-retinyl acetate -> H+ + UDP + rac-4-hydroxy-4-O-(beta-D-glucuronide)-all-trans-retinyl acetate in the endoplasmic reticulum. RE2149 (EC 2.4.1.17), encoded by (UGT1A9) or (UGT2B11) or (UGT2B17) or (UGT2B4) or (UGT2B7) or (UGT1A6) or (UGT1A4) or (UGT1A3) or (UGT1A5) or (UGT2B10) or (UGT2B15) or (UGT2B28) or (UGT1A7) or (UGT1A10) or (UGT1A1). PMID 10702251.
- H2O + 2 NAD+ + vitamin A2 <-> 3 H+ + 2 NADH + all-trans-3,4-didehydroretinoate in the cytosol. RE2152, no gene assigned. PMID 9647871.
- N-retinylidene-N-retinylethanolamine <-> iso-A2E(9'-cis) in the cytosol. RE2202, no gene assigned. PMID 10852960, 11756445.
- N-retinylidene-N-retinylethanolamine <-> iso-A2E(11'-cis) in the cytosol. RE2203, no gene assigned. PMID 10852960, 11756445.
- 13,14-epoxy-retinol <-> 14-hydroxy-4,14-retro-retinol in the cytosol. RE2250, no gene assigned. PMID 9647871.
- H2O + 13,14-epoxy-retinol <-> 13,14-dihydroxy-retinol in the cytosol. RE2452, no gene assigned. PMID 7642543.
- All-trans-Retinal <-> all-trans-retinal in the endoplasmic reticulum. RE2651, no gene assigned. PMID 9647871.
- H2O + NAD+ + all-trans-retinal <-> 2 H+ + NADH + 9-cis-retinoate in the endoplasmic reticulum. RE1901 (EC 1.2.1.36), no gene assigned. PMID 10559215, 11007799, 11279029.
- 2 O2 + 2 H+ + 2 NADPH + 9-cis-retinoate -> 3 H2O + 2 NADP+ + 4-oxo-9-cis-retinoate in the endoplasmic reticulum. RE1941, encoded by CYP26B1. PMID 10823918, 12091498.
- UDP-D-glucuronate + 4-oxo-9-cis-retinoate -> UDP + 4-oxo-9-cis-retinoyl-beta-glucuronide in the endoplasmic reticulum. RE2151 (EC 2.4.1.17), encoded by (UGT1A9) or (UGT2B11) or (UGT2B17) or (UGT2B4) or (UGT2B7) or (UGT1A6) or (UGT1A4) or (UGT1A3) or (UGT1A5) or (UGT2B10) or (UGT2B15) or (UGT2B28) or (UGT1A7) or (UGT1A10) or (UGT1A1). PMID 8295481.
- UDP-D-glucuronate + 9-cis-retinoate -> UDP + 9-cis-retinoyl-beta-D-glucuronide in the endoplasmic reticulum. RE2150 (EC 2.4.1.17), encoded by (UGT1A9) or (UGT2B11) or (UGT2B17) or (UGT2B4) or (UGT2B7) or (UGT1A6) or (UGT1A4) or (UGT1A3) or (UGT1A5) or (UGT2B10) or (UGT2B15) or (UGT2B28) or (UGT1A7) or (UGT1A10) or (UGT1A1). PMID 8295481.
- all-trans-retinoate <-> 9-cis-retinoate in the endoplasmic reticulum. RE2658, no gene assigned. PMID 9647871.
- O2 + H+ + NADPH + all-trans-retinal -> H2O + NADP+ + 4-OH-9-cis-retinal in the endoplasmic reticulum. RE1905, encoded by CYP1A2. PMID 9647871.
- All-trans-Retinal <-> 13-cis-retinal in the endoplasmic reticulum. RE2655, no gene assigned. PMID 9647871.
- H2O + NAD+ + 13-cis-retinal <-> 2 H+ + NADH + 13-cis-retinoate in the endoplasmic reticulum. RE1903 (EC 1.2.1.36), no gene assigned. PMID 10559215, 11007799.
- 13-cis-retinoate + UDP-D-glucuronate -> UDP + 13-cis-retinoyl glucuronide in the endoplasmic reticulum. UDP-glucuronosyltransferase 1-10 precursor, microsomal (13-cis) (EC 2.4.1.17), encoded by (UGT1A8) or (UGT1A10) or (UGT1A9) or (UGT2B11) or (UGT2B17) or (UGT2B4) or (UGT1A6) or (UGT1A4) or (UGT1A3) or (UGT1A5) or (UGT2B10) or (UGT2B15) or (UGT2B28) or (UGT1A7) or (UGT1A1). PMID 14704335, 1503811.
- 2 O2 + 2 H+ + 2 NADPH + 13-cis-retinoate -> 3 H2O + 2 NADP+ + 4-oxo-13-cis-retinoate in the endoplasmic reticulum. RE1942, encoded by CYP26B1. PMID 10823918, 12091498.
- 13-cis-retinoate + UDP-D-glucuronate -> UDP + 13-cis-retinoyl-beta-D-glucuronide in the endoplasmic reticulum. RE2147 (EC 2.4.1.17), encoded by (UGT1A9) or (UGT2B11) or (UGT2B17) or (UGT2B4) or (UGT2B7) or (UGT1A6) or (UGT1A4) or (UGT1A3) or (UGT1A5) or (UGT2B10) or (UGT2B15) or (UGT2B28) or (UGT1A7) or (UGT1A10) or (UGT1A1). PMID 10702251.
- all-trans-retinoate <-> 13-cis-retinoate in the endoplasmic reticulum. RE2659, no gene assigned. PMID 9647871.
- O2 + H+ + NADPH + 13-cis-retinal -> H2O + NADP+ + 4-OH-13-cis-retinal in the endoplasmic reticulum. RE1904, encoded by CYP26A1. PMID 9647871.
- H2O + NAD+ + 13-cis-retinal <-> 2 H+ + NADH + all-trans-retinoate in the endoplasmic reticulum. RE3050 (EC 1.2.1.36), no gene assigned. PMID 10559215.
- all-trans-retinoate + UDP-D-glucuronate -> UDP + retinoyl glucuronide in the endoplasmic reticulum. UDP-glucuronosyltransferase 1-10 precursor, microsomal (EC 2.4.1.17), encoded by (UGT1A10) or (UGT1A8). PMID 15117964, 9295054.
- O2 + H+ + NADPH + all-trans-retinoate -> H2O + NADP+ + 18-hydroxy-all-trans-retinoate in the endoplasmic reticulum. RE1943, encoded by CYP26B1. PMID 10823918, 12091498.
- Phosphatidylcholine + All-trans-Retinol -> lysophosphatidylcholine + fatty acid retinol in the cytosol. Lecithin retinol acyltransferase, encoded by LRAT. PMID 14596594, 1503811, 15474300.
- H2O + fatty acid retinol -> H+ + R total 2 position + All-trans-Retinol in the cytosol. retinyl ester hydrolase, encoded by PNPLA4. PMID 1503811, 15955102.
- NADP+ + All-trans-Retinol -> H+ + NADPH + All-trans-Retinal in the cytosol. retinol dehydrogenase (all-trans,NADPH) (EC 1.1.1.105), encoded by (RDH10) or (RDH13) or (RDH12) or (RDH11) or (SDR16C5) or (RDH14) or (RDH8). PMID 12226107, 12372410, 12407145, 1503811, 15258582, 15322982.
- R total 2 coenzyme A + All-trans-Retinol -> CoA + fatty acid retinol in the cytosol. retinol acyltransferase (EC 2.3.1.76), no gene assigned. PMID 1503811.
- All-trans-Retinol <-> 11-cis-retinol in the cytosol. retinol isomerase (11-cis) (EC 5.2.1.7), no gene assigned. PMID 1503811.
- Phosphatidylcholine + 11-cis-retinol -> lysophosphatidylcholine + fatty acid 11-cis-retinol in the cytosol. Lecithin retinol acyltransferase (11-cis), no gene assigned. PMID 1503811.
- H2O + fatty acid 11-cis-retinol -> H+ + R total 2 position + 11-cis-retinol in the cytosol. retinyl ester hydrolase (11-cis), no gene assigned. PMID 1503811.
- NADP+ + 11-cis-retinol -> H+ + NADPH + 11-cis-retinal in the cytosol. retinol dehydrogenase (11-cis,NADPH) (EC 1.1.1.105), encoded by (RDH13) or (RDH12) or (RDH11) or (RDH14) or (SDR16C5). PMID 12226107, 12372410, 1503811, 15258582, 15322982.
- All-trans-Retinol <-> 9-cis-retinol in the cytosol. retinol isomerase (9-cis) (EC 5.2.1.7), no gene assigned. PMID 1503811.
- Phosphatidylcholine + 9-cis-retinol -> lysophosphatidylcholine + fatty acid 9-cis-retinol in the cytosol. Lecithin retinol acyltransferase (9-cis), no gene assigned. PMID 1503811.
- H2O + fatty acid 9-cis-retinol -> H+ + R total 2 position + 9-cis-retinol in the cytosol. retinyl ester hydrolase (9-cis), no gene assigned. PMID 1503811.
- NADP+ + 9-cis-retinol -> H+ + NADPH + all-trans-retinal in the cytosol. retinol dehydrogenase (9-cis,NADPH) (EC 1.1.1.105), encoded by (SDR16C5) or (RDH13) or (RDH12) or (RDH11) or (RDH14) or (RDH8). PMID 12226107, 12372410, 12435598, 1503811, 15258582, 15322982.
- All-trans-Retinol <-> 13-cis-retinol in the cytosol. retinol isomerase (13-cis) (EC 5.2.1.7), no gene assigned. PMID 11606944.
- NAD+ + 13-cis-retinol <-> H+ + NADH + 13-cis-retinal in the cytosol. retinol dehydrogenase (13-cis,NADH) (EC 1.1.1.105), encoded by RDH5. PMID 9115228.
- H2O + NAD+ + 13-cis-retinal -> 2 H+ + NADH + 13-cis-retinoate in the cytosol. retinal dehydrogenase, no gene assigned. PMID 11606944.
- H2O + NADP+ + 13-cis-retinal -> 2 H+ + NADPH + 13-cis-retinoate in the cytosol. retinal dehydrogenase (NADPH), no gene assigned. PMID 11606944.
- O2 + H+ + NADPH + 13-cis-retinal -> H2O + NADP+ + 4-OH-13-cis-retinal in the cytosol. RE1904, no gene assigned. PMID 9647871.
- O2 + H+ + NADPH + All-trans-Retinol -> H2O + NADP+ + 4-hydroxyvitamin A1 in the cytosol. RE1938, no gene assigned. PMID 9581846.
- All-trans-Retinol <-> H2O + anhydroretinol in the cytosol. RE2251, no gene assigned. PMID 9581846.

Genes: BCO1, LRAT, GSTM1, RDH5, RDH16, RDH10, RDH13, RDH12, RDH11, SDR16C5, RDH14, RDH8, PNPLA4, UGT1A10, UGT1A8, UGT1A9, UGT2B11, UGT2B17, UGT2B4, UGT1A6, UGT1A4, UGT1A3, UGT1A5, UGT2B10, UGT2B15, UGT2B28, UGT1A7, UGT1A1, CYP26A1, CYP1A2, CYP26B1, UGT2B7